One subsystem of Desulfovibrio sp. 3_1_syn3 (cgj-tang/MAMBO_MCMC_run), a genome-scale metabolic model of Desulfovibrio sp.: 10 reactions and 7 genes.
The model file names no subsystems; reactions are grouped by the subsystem or pathway that their identifiers have in BiGG, VMH, KEGG or MetaCyc, so a group may be only a fragment of its pathway.

reaction | equation | compartment | EC | gene rule | PMID
TetrahydrofolateL-glutamate gamma-ligase (ADP-forming) | ATP + L-glutamate(1-) + 5,6,7,8-Tetrahydrofolate -> ADP + proton + hydrogenphosphate + Tetrahydrofolyl-[Glu](2) | cytosol | 6.3.2.17 | 0000000.0.peg.2162 | -
5-formethyltetrahydrofolate cyclo-ligase | 5-formyltetrahydrofolate(2-) + ATP -> ADP + 5,10-Methenyltetrahydrofolate + hydrogenphosphate | cytosol | 6.3.3.2 | 0000000.0.peg.2125 | -
methenyltetrahydrofolate cyclohydrolase | Water + 5,10-Methenyltetrahydrofolate <-> 10-Formyltetrahydrofolate + proton | cytosol | 3.5.4.9 | 0000000.0.peg.1634 or 0000000.0.peg.344 | -
folylpolyglutamate synthetase (10fthf) | 10-Formyltetrahydrofolate + ATP + 4 L-glutamate(1-) -> 10-formyltetrahydrofolate-[Glu](5) + ADP + 3 Water + proton + hydrogenphosphate | cytosol | 6.3.2.17 | 0000000.0.peg.2162 | -
methylenetetrahydrofolate dehydrogenase (NADP) | 5,10-Methylenetetrahydrofolate + Nicotinamide adenine dinucleotide phosphate <-> 5,10-Methenyltetrahydrofolate + Nicotinamide adenine dinucleotide phosphate - reduced | cytosol | 1.5.1.5 | 0000000.0.peg.344 | -
Formate-tetrahydrofolate ligase | ATP + Formate + 5,6,7,8-Tetrahydrofolate -> 10-Formyltetrahydrofolate + ADP + hydrogenphosphate | cytosol | 6.3.2.17 | 0000000.0.peg.1634 | -
2-amino-4-hydroxy-6-hydroxymethyldihydropteridine diphosphokinase | 2-Amino-4-hydroxy-6-hydroxymethyl-7,8-dihydropteridine + ATP -> 2-Amino-4-hydroxy-6-hydroxymethyl-7,8-dihydropteridine diphosphate + AMP + proton | cytosol | 2.7.6.3 | 0000000.0.peg.1925 | -
dihydropteroate synthase | 2-Amino-4-hydroxy-6-hydroxymethyl-7,8-dihydropteridine diphosphate + 4-Aminobenzoate -> Dihydropteroate + Diphosphate | cytosol | 2.5.1.15 | 0000000.0.peg.2208 | -
methylenetetrahydrofolate reductase NADPH2 | 5-Methyltetrahydrofolate + Nicotinamide adenine dinucleotide phosphate <-> 2 proton + 5,10-Methylenetetrahydrofolate + Nicotinamide adenine dinucleotide phosphate - reduced | cytosol | 1.5.1.20 | 0000000.0.peg.192 | -
5-methyltetrahydrofolate:NAD+ oxidoreductase One carbon pool by folate / Methane metabolism EC:1.5.1.20 | 5-Methyltetrahydrofolate + Nicotinamide adenine dinucleotide <-> 2 proton + 5,10-Methylenetetrahydrofolate + Nicotinamide adenine dinucleotide - reduced | cytosol | 1.5.1.20 | 0000000.0.peg.192 | -

Subsystem: Folate Metabolism